One subsystem of Path2Models BMID000000141540, a genome-scale metabolic model of Moranella endobia (strain PCIT): 1 reaction and 4 genes.
The model assigns no subsystems; reactions are grouped by the KEGG pathway of their KEGG reaction, so a group may be only a fragment of its pathway. Arrows are two-way because the pipeline did not curate directions.

1. Acetyl-CoA:carbon-dioxide ligase (ADP-forming), EC 6.4.1.2
   H(+) + malonyl-CoA(5-) + ADP + phosphate <=> acetyl-CoA(4-) + ATP + bicarbonate  (intracellular)
   Genes: MEPCIT_139 or MEPCIT_236 or MEPCIT_237 or MEPCIT_338
   KEGG R00742

Genes: MEPCIT_139, MEPCIT_236, MEPCIT_237, MEPCIT_338

Subsystem: Tetracycline biosynthesis